filtered-Reactions.tbl (DriesClose/Validation-PaRMMoSaHN): adenosine deoxyribonucleotides de novo biosynthesis II
Organism: an organism or community that the file does not name
9 reactions and 3 genes.

1. Anaerobic Adenosine desoxribonucleotide-triphosphate reductase (rxn90013_c0), EC 1.1.98.6
   H+ + ATP + Formate -> H2O + CO2 + dATP  (cytosol)
   Genes: MAHDIM_01990

2. Anaerobic Cytosine desoxribonucleotide-triphosphate reductase (rxn90014_c0), EC 1.1.98.6
   H+ + Formate + CTP -> H2O + CO2 + dCTP  (cytosol)
   Genes: MAHDIM_01990

3. Anaerobic Guanine desoxribonucleotide-triphosphate reductase (rxn90015_c0), EC 1.1.98.6
   H+ + Formate + GTP -> H2O + CO2 + dGTP  (cytosol)
   Genes: MAHDIM_01990

4. Anaerobic Uridine desoxribonucleotide-triphosphate reductase (rxn90016_c0), EC 1.1.98.6
   H+ + UTP + Formate -> H2O + CO2 + dUTP  (cytosol)
   Genes: MAHDIM_01990

5. 2'-Deoxyadenosine 5'-diphosphate:oxidized-thioredoxin 2'-oxidoreductase (rxn05231_c0), EC 1.17.4.1
   ADP + trdrd -> H2O + dADP + trdox  (cytosol)
   Genes: MAHDIM_05965 and MAHDIM_05970

6. 2'-Deoxyribonucleoside diphosphate:oxidized-thioredoxin 2'-oxidoreductase (rxn06641_c0), EC 1.17.4.1
   H2O + trdox + 2'-Deoxyribonucleoside diphosphate <-> trdrd + Ribonucleoside diphosphate  (cytosol)
   Genes: MAHDIM_05965 and MAHDIM_05970

7. 2'-Deoxyguanosine 5'-diphosphate:oxidized-thioredoxin 2'-oxidoreductase (rxn05233_c0), EC 1.17.4.1
   GDP + trdrd -> H2O + dGDP + trdox  (cytosol)
   Genes: MAHDIM_05965 and MAHDIM_05970

8. 2'-Deoxyuridine 5'-diphosphate:oxidized-thioredoxin 2'-oxidoreductase (rxn06075_c0), EC 1.17.4.1
   UDP + trdrd -> H2O + dUDP + trdox  (cytosol)
   Genes: MAHDIM_05965 and MAHDIM_05970

9. 2'-Deoxycytidine diphosphate:oxidized-thioredoxin 2'-oxidoreductase (rxn06076_c0), EC 1.17.4.1
   CDP + trdrd -> H2O + dCDP + trdox  (cytosol)
   Genes: MAHDIM_05965 and MAHDIM_05970

Genes: MAHDIM_05965, MAHDIM_05970, MAHDIM_01990